Pathway: Pantothenate and CoA biosynthesis - Shigella flexneri 2457T (serotype 2a)
KEGG pathway sfx00770
Organism: Shigella flexneri 2457T (serotype 2a) (Prokaryotes > Bacteria > Enterobacteria > Shigella)
Projected from a reference pathway through KEGG orthologs, so not all of it need apply to this organism.
Class: Metabolism > Metabolism of cofactors and vitamins

## Pantothenate biosynthesis, valine/L-aspartate => pantothenate (module M00119, complete in this genome)
(1) L-Valine <=> 3-Methyl-2-oxobutanoic acid. L-Valine + 2-Oxoglutarate <=> 3-Methyl-2-oxobutanoic acid + L-Glutamate (R01214, EC 2.6.1.42). Catalysed by branched-chain amino acid aminotransferase: ilvE (S3914).
(2) 3-Methyl-2-oxobutanoic acid => 2-Dehydropantoate. 5,10-Methylenetetrahydrofolate + 3-Methyl-2-oxobutanoic acid + H2O <=> Tetrahydrofolate + 2-Dehydropantoate (R01226, EC 2.1.2.11). Catalysed by 3-methyl-2-oxobutanoate hydroxymethyltransferase: panB (S0133).
(3) 2-Dehydropantoate <=> (R)-Pantoate. (R)-Pantoate + NADP+ <=> 2-Dehydropantoate + NADPH + H+ (R02472, EC 1.1.1.169). Catalysed by 2-dehydropantoate 2-reductase: apbA (S0370).
(4) New starting compound: L-Aspartate => beta-Alanine. L-Aspartate <=> beta-Alanine + CO2 (R00489, EC 4.1.1.11). Catalysed by aspartate 1-decarboxylase: panD (S0130).
(5) (R)-Pantoate + beta-Alanine => Pantothenate. ATP + (R)-Pantoate + beta-Alanine <=> AMP + Diphosphate + Pantothenate (R02473, EC 6.3.2.1). Catalysed by pantoate--beta-alanine ligase: panC (S0132).

## Coenzyme A biosynthesis, pantothenate => CoA (module M00120, complete in this genome)
(1) Pantothenate => D-4'-Phosphopantothenate. ATP + Pantothenate <=> ADP + D-4'-Phosphopantothenate (R03018, EC 2.7.1.33). Catalysed by type I pantothenate kinase: coaA (S3688).
(2) D-4'-Phosphopantothenate => (R)-4'-Phosphopantothenoyl-L-cysteine. CTP + D-4'-Phosphopantothenate + L-Cysteine <=> CMP + Diphosphate + (R)-4'-Phosphopantothenoyl-L-cysteine (R04231, EC 6.3.2.5). Catalysed by phosphopantothenoylcysteine decarboxylase / phosphopantothenate---cysteine ligase: dfp (S4090).
(3) (R)-4'-Phosphopantothenoyl-L-cysteine => Pantetheine 4'-phosphate. (R)-4'-Phosphopantothenoyl-L-cysteine <=> Pantetheine 4'-phosphate + CO2 (R03269, EC 4.1.1.36). Catalysed by phosphopantothenoylcysteine decarboxylase / phosphopantothenate---cysteine ligase: dfp.
(4) Pantetheine 4'-phosphate <=> Dephospho-CoA. ATP + Pantetheine 4'-phosphate <=> Diphosphate + Dephospho-CoA (R03035, EC 2.7.7.3). Catalysed by pantetheine-phosphate adenylyltransferase: kdtB (S4095).
(5) Dephospho-CoA => CoA. ATP + Dephospho-CoA <=> ADP + CoA (R00130, EC 2.7.1.24). Catalysed by dephospho-CoA kinase: yacE (S0102).

## Further reactions
- Pantetheine 4'-phosphate <=> Dephospho-CoA. Dephospho-CoA + H2O <=> Pantetheine 4'-phosphate + AMP (R03036, EC 3.6.1.9). Catalysed by nucleoside triphosphate diphosphatase: mazG (S2990).
- CoA + Apo-[acyl-carrier protein] => Acyl-carrier protein + Adenosine 3',5'-bisphosphate. CoA + Apo-[acyl-carrier protein] <=> Adenosine 3',5'-bisphosphate + Acyl-carrier protein (R01625, EC 2.7.8.7, 2.7.8.-). Catalysed by holo-[acyl-carrier protein] synthase: acpS (S2798); enterobactin synthetase component D / holo-[acyl-carrier protein] synthase: entD (S0501); 4'-phosphopantetheinyl transferase: yhhU (S4270).
- Pyruvate => (S)-2-Acetolactate. (S)-2-Acetolactate + CO2 <=> 2 Pyruvate (R00226, EC 2.2.1.6). Catalysed by acetolactate synthase I/II/III large subunit: ilvI (S0074), ilvG (S3917), ilvB (S3978); acetolactate synthase I/III small subunit: ilvH (S0075), ilvN (S3977); acetolactate synthase II small subunit: ilvM (S3915).
- (S)-2-Acetolactate => (R)-2,3-Dihydroxy-3-methylbutanoate. (R)-2,3-Dihydroxy-3-methylbutanoate + NADP+ <=> (S)-2-Acetolactate + NADPH + H+ (R04439, EC 1.1.1.86). Catalysed by ketol-acid reductoisomerase: ilvC (S3910).
- (R)-2,3-Dihydroxy-3-methylbutanoate => 3-Methyl-2-oxobutanoic acid. (R)-2,3-Dihydroxy-3-methylbutanoate <=> 3-Methyl-2-oxobutanoic acid + H2O (R04441, EC 4.2.1.9). Catalysed by dihydroxy-acid dehydratase: ilvD (S3913).
- 5,6-Dihydrouracil <=> Uracil. 5,6-Dihydrouracil + NAD+ <=> Uracil + NADH + H+ (R00977, EC 1.3.1.1). Catalysed by dihydropyrimidine dehydrogenase (NAD+) subunit PreT: S2360.
- Pantetheine => Pantetheine 4'-phosphate. ATP + Pantetheine <=> ADP + Pantetheine 4'-phosphate (R02971, EC 2.7.1.33). Catalysed by type I pantothenate kinase: coaA.
- N-((R)-Pantothenoyl)-L-cysteine => (R)-4'-Phosphopantothenoyl-L-cysteine. ATP + N-((R)-Pantothenoyl)-L-cysteine <=> ADP + (R)-4'-Phosphopantothenoyl-L-cysteine (R04391, EC 2.7.1.33). Catalysed by type I pantothenate kinase: coaA.

## Modules complete in this genome
- Valine/isoleucine biosynthesis, pyruvate => valine / 2-oxobutanoate => isoleucine (M00019)
- Pantothenate biosynthesis, valine/L-aspartate => pantothenate (M00119)
- Coenzyme A biosynthesis, pantothenate => CoA (M00120)
